CHCC4895 (Chrats-Melkonian/mi_cheese): Methylglyoxal Metabolism
Organism: an organism or community that the file does not name
3 reactions and 3 genes.
The model file names no subsystems; reactions are grouped by the subsystem or pathway that their identifiers have in BiGG, VMH, KEGG or MetaCyc, so a group may be only a fragment of its pathway.

1. Methylglyoxal synthase, EC 4.2.3.3
   Dihydroxyacetone phosphate → Methylglyoxal + Phosphate  (cytosol)
   Genes: none (spontaneous)

2. Lactoylglutathione lyase, EC 4.4.1.5
   Reduced glutathione + Methylglyoxal → (R)-S-Lactoylglutathione  (cytosol)
   Genes: CHCC4895_ID_2_44 or CHCC4895_ID_5_13

3. Hydroxyacylglutathione hydrolase, EC 3.1.2.6
   H2O + (R)-S-Lactoylglutathione → Reduced glutathione + H+ + D-Lactate  (cytosol)
   Genes: CHCC4895_ID_36_7

Genes: CHCC4895_ID_36_7, CHCC4895_ID_2_44, CHCC4895_ID_5_13